Organism: Saccharomyces cerevisiae S288C
Source: YMDB

## Proteins
Probable 1-acyl-sn-glycerol-3-phosphate acyltransferase (SLC1, YDL052C, P33333); Glycerol-3-phosphate O-acyltransferase 1 (GPT1, YBL011W, P32784); Glycerol-3-phosphate O-acyltransferase 2 (GPT2, YKR067W, P36148); Lysophospholipid acyltransferase (ALE1, YOR175C, Q08548); CDP-diacylglycerol--glycerol-3-phosphate 3-phosphatidyltransferase (PGS1, YCL004W, P25578); Phosphatidate cytidylyltransferase (CDS1, YBR029C, P38221); Cardiolipin synthase (CRD1, YDL142C, Q07560); Lipase 5 (TGL5, YOR081C, Q12043); Lipase 4 (TGL4, YKR089C, P36165); Phosphatidylglycerophosphatase GEP4, mitochondrial (GEP4, YHR100C, P38812); Taz1p (N1NWI7); Cld1p (N1P9W4); Mitochondrial distribution and morphology protein 35 (MDM35, YKL053C-A, O60200); Mitochondrial distribution and morphology protein 10 (MDM10, YAL010C, P18409); Maintenance of mitochondrial morphology protein 1 (MMM1, YLL006W, P41800); Mitochondrial distribution and morphology protein 34 (MDM34, YGL219C, P53083); Phosphatidate cytidylyltransferase, mitochondrial (TAM41, YGR046W, P53230); Protein UPS1, mitochondrial (UPS1, YLR193C, Q05776); Lysophosphatidic acid:oleoyl-CoA acyltransferase 1 (LOA1, YPR139C, Q06508); Mitochondrial distribution and morphology protein 12 (MDM12, YOL009C, Q92328)

## Metabolites
Coenzyme A; Glycerol 3-phosphate; Pyrophosphate; LPA(16:0/0:0); Cytidine triphosphate; Palmityl-CoA; Dihydroxyacetone phosphate; Cytidine monophosphate; NADPH; NADP; hexadec-2-enoyl-CoA; palmitoyl-CoA; hydron; water; phosphate; PA(16:0/16:1(9Z)); CL(15:1(11Z)/15:1(9Z)/15:1(9Z)/27:0); 1-MLCL(0:0/16:0/16:0/16:0); 2-MLCL(16:0/16:0/16:0/0:0); CDP-DG(15:1(11Z)/15:1(9Z)); CDP-DG(15:1(9Z)/27:0); PA(15:1(11Z)/15:1(9Z)); PGP(15:1(11Z)/15:1(9Z)); PG(15:1(11Z)/15:1(9Z)); Glycerone phosphate

## Reactions of these enzymes among the pathway's metabolites
1. PA(15:1(11Z)/15:1(9Z)) + Hydrogen Ion + Cytidine triphosphate => Pyrophosphate + CDP-DG(15:1(11Z)/15:1(9Z)); enzyme: Phosphatidate cytidylyltransferase (CDS1), Phosphatidate cytidylyltransferase, mitochondrial (TAM41)
2. CDP-DG(15:1(11Z)/15:1(9Z)) + Glycerol 3-phosphate => PGP(15:1(11Z)/15:1(9Z)) + Hydrogen Ion + Cytidine monophosphate; enzyme: CDP-diacylglycerol--glycerol-3-phosphate 3-phosphatidyltransferase (PGS1)
3. PGP(15:1(11Z)/15:1(9Z)) + Water => Phosphate + PG(15:1(11Z)/15:1(9Z)); enzyme: Phosphatidylglycerophosphatase GEP4, mitochondrial (GEP4)
4. PG(15:1(11Z)/15:1(9Z)) + CDP-DG(15:1(9Z)/27:0) => Cytidine monophosphate + Hydrogen Ion + CL(15:1(11Z)/15:1(9Z)/15:1(9Z)/27:0); enzyme: Cardiolipin synthase (CRD1)
5. CL(15:1(11Z)/15:1(9Z)/15:1(9Z)/27:0) => 1-MLCL(0:0/16:0/16:0/16:0); enzyme: Cld1p (N1P9W4)
6. 2-MLCL(16:0/16:0/16:0/0:0) => CL(15:1(11Z)/15:1(9Z)/15:1(9Z)/27:0); enzyme: Taz1p (N1NWI7)

Pathway: Cardiolipin Biosynthesis CL(15:1(11Z)/15:1(9Z)/15:1(9Z)/27:0) (PW011929)